blankName (saracardoso/Metabolic_Models): Ascorbate and aldarate metabolism
Organism: Homo sapiens
11 reactions and 8 genes.

1. MAR06393
   hydroxide + monodehydroascorbate → dehydroascorbic acid + H2O  (cytosol)
   Evidence: PMID 11160563

2. MAR06394, EC 1.8.5.-
   ascorbate + lipoic acid ⇌ dehydroascorbic acid + dihydrolipoate  (cytosol)
   Evidence: PMID 11160563

3. MAR06396
   dehydroascorbic acid + H+ + NADPH → ascorbate + NADP+  (cytosol)
   Genes: GLRX2 or GLRX Closed in the default model.

4. MAR08619
   ascorbate + 2 H+ + 2 O2- → dehydroascorbic acid + 2 H2O2  (cytosol) Closed in the default model.

5. MAR08620
   dehydroascorbic acid + 2 GSH → ascorbate + GSSG  (cytosol) Closed in the default model.

6. MAR08621
   dehydroascorbic acid + H2O → 2,3-diketo-L-gulonate  (cytosol) Closed in the default model.

7. MAR08624
   2,3-diketo-L-gulonate + H2O2 → 2 H+ + oxalate + threonate  (cytosol) Closed in the default model.

8. MAR08345
   D-glucurono-6,3-lactone + H2O ⇌ glucuronate + H+  (endoplasmic reticulum)

9. MAR08346
   H2O + L-gulono-1,4-lactone ⇌ H+ + L-gulonate  (endoplasmic reticulum)
   Genes: RGN

10. MAR08348
   D-glucurono-6,3-lactone + H+ + NADPH ⇌ L-gulono-1,4-lactone + NADP+  (cytosol)

11. MAR08349, EC 1.2.1.3
   D-glucurono-6,3-lactone + 2 H2O + NAD+ → D-glucarate + 3 H+ + NADH  (cytosol)
   Genes: ALDH3A2 or ALDH2 or ALDH1B1 or ALDH9A1 or ALDH7A1 Closed in the default model.